Lactobacillus iners DSM 13335 (Tjmoutinho/Lactobacillus): Transport
Organism: Lactobacillus iners DSM 13335
93 reactions and 45 genes.
The model file names no subsystems; reactions are grouped by the subsystem or pathway that their identifiers have in BiGG, VMH, KEGG or MetaCyc, so a group may be only a fragment of its pathway.

reaction | equation | compartment | EC | gene rule | PMID
L-methionine R-oxide transport via ABC system | H2O [cytosol] + ATP [cytosol] + L-methionine R-oxide [extracellular] -> ADP [cytosol] + Phosphate [cytosol] + H+ [cytosol] + L-methionine R-oxide [cytosol] | several | - | 525328_._4_._peg_._1038 and 525328_._4_._peg_._750 | -
glycine transport in/out via proton symport | Glycine [extracellular] + H+ [extracellular] <-> Glycine [cytosol] + H+ [cytosol] | several | 2.A.3.1.- | 525328_._4_._peg_._166 | -
oligopeptide-transporting ATPase | H2O [cytosol] + ATP [cytosol] + L-alanylglycine [extracellular] -> ADP [cytosol] + Phosphate [cytosol] + H+ [cytosol] + L-alanylglycine [cytosol] | several | 3.6.3.23, 3.A.1.5.- | 525328_._4_._peg_._243 or 525328_._4_._peg_._245 or 525328_._4_._peg_._242 or 525328_._4_._peg_._246 | -
Dipeptide transport via ABC system (ala-thr) | H2O [cytosol] + ATP [cytosol] + ala-L-Thr-L [extracellular] -> ADP [cytosol] + Phosphate [cytosol] + H+ [cytosol] + ala-L-Thr-L [cytosol] | several | 3.A.1.5.- | 525328_._4_._peg_._243 or 525328_._4_._peg_._245 or 525328_._4_._peg_._242 or 525328_._4_._peg_._246 | -
phosphate ABC transporter permease protein | PPi [cytosol] + H+ [cytosol] -> PPi [extracellular] + H+ [extracellular] | several | - | 525328_._4_._peg_._323 | -
Dipeptide transport via ABC system (ala-glu) | H2O [cytosol] + ATP [cytosol] + ala-L-glu-L [extracellular] -> ADP [cytosol] + Phosphate [cytosol] + H+ [cytosol] + ala-L-glu-L [cytosol] | several | 3.A.1.5.- | 525328_._4_._peg_._243 or 525328_._4_._peg_._245 or 525328_._4_._peg_._242 or 525328_._4_._peg_._246 | -
salicin transport via PEP:Pyr PTS | Phosphoenolpyruvate [cytosol] + Salicin [extracellular] <-> Pyruvate [cytosol] + Salicin-6P [cytosol] | several | - | 525328_._4_._peg_._117 | -
D-glucosamine transport via PEP:Pyr PTS | Phosphoenolpyruvate [cytosol] + GLUM [extracellular] <-> Pyruvate [cytosol] + D-Glucosamine phosphate [cytosol] | several | - | 525328_._4_._peg_._117 | -
D-fructose transport via PEP:Pyr PTS | Phosphoenolpyruvate [cytosol] + D-Fructose [extracellular] <-> Pyruvate [cytosol] + D-fructose-1-phosphate [cytosol] | several | - | 525328_._4_._peg_._117 and 525328_._4_._peg_._993 and 525328_._4_._peg_._993 and 525328_._4_._peg_._993 | -
mannitol transport via PEP:Pyr PTS | Phosphoenolpyruvate [cytosol] + D-Mannitol [extracellular] <-> Pyruvate [cytosol] + D-mannitol-1-phosphate [cytosol] | several | - | 525328_._4_._peg_._117 | -
maltose transport via PEP:Pyr PTS | Phosphoenolpyruvate [cytosol] + Maltose [extracellular] <-> Pyruvate [cytosol] + maltose-6-phosphate [cytosol] | several | - | 525328_._4_._peg_._117 | -
sucrose transport via PEP:Pyr PTS | Phosphoenolpyruvate [cytosol] + Sucrose [extracellular] <-> Pyruvate [cytosol] + 6-Phosphosucrose [cytosol] | several | - | 525328_._4_._peg_._117 | -
Galactitol transport via PEP:Pyr PTS | Phosphoenolpyruvate [cytosol] + Dulcose [extracellular] <-> Pyruvate [cytosol] + Galactitol 1-phosphate [cytosol] | several | - | 525328_._4_._peg_._117 and 525328_._4_._peg_._157 and 525328_._4_._peg_._158 and 525328_._4_._peg_._159 | -
N-Acetyl-D-glucosamine transport via PEP:Pyr PTS | Phosphoenolpyruvate [cytosol] + N-Acetyl-D-glucosamine [extracellular] <-> Pyruvate [cytosol] + N-Acetyl-D-glucosamine 6-phosphate [cytosol] | several | - | 525328_._4_._peg_._117 | -
arbutin transport via PEP:Pyr PTS | Phosphoenolpyruvate [cytosol] + Ursin [extracellular] <-> Pyruvate [cytosol] + Arbutin-6P [cytosol] | several | - | 525328_._4_._peg_._117 | -
Lactose transport via PEP:Pyr PTS | Phosphoenolpyruvate [cytosol] + LACT [extracellular] <-> Pyruvate [cytosol] + Lactose-6-phosphate [cytosol] | several | - | 525328_._4_._peg_._104 or 525328_._4_._peg_._105 or 525328_._4_._peg_._104 | -
D-sorbitol transport via PEP:Pyr PTS | Phosphoenolpyruvate [cytosol] + Sorbitol [extracellular] <-> Pyruvate [cytosol] + Sorbitol 6-phosphate [cytosol] | several | - | 525328_._4_._peg_._117 | -
D-mannose transport via PEP:Pyr PTS | Phosphoenolpyruvate [cytosol] + D-Mannose [extracellular] <-> Pyruvate [cytosol] + D-mannose-6-phosphate [cytosol] | several | - | (525328_._4_._peg_._1011 or 525328_._4_._peg_._1015 or 525328_._4_._peg_._854) or ((525328_._4_._peg_._108 or 525328_._4_._peg_._852) and 525328_._4_._peg_._117 and 525328_._4_._peg_._852 and 525328_._4_._peg_._853) | -
D-glucose transport via PEP:Pyr PTS | D-Glucose [extracellular] + Phosphoenolpyruvate [cytosol] <-> Pyruvate [cytosol] + D-glucose-6-phosphate [cytosol] | several | - | 525328_._4_._peg_._117 | -
trehalose transport via PEP:Pyr PTS | Phosphoenolpyruvate [cytosol] + TRHL [extracellular] <-> Pyruvate [cytosol] + Trehalose 6-phosphate [cytosol] | several | - | 525328_._4_._peg_._117 | -
ATP phosphohydrolase (glycerol-3-phosphate-importing) | H2O [cytosol] + ATP [cytosol] + Glycerol-3-phosphate [extracellular] -> ADP [cytosol] + Phosphate [cytosol] + H+ [cytosol] + Glycerol-3-phosphate [cytosol] | several | 3.6.3.20, 7.6.2.j | 525328_._4_._peg_._172 | -
H2Ot5 | H2O [cytosol] -> H2O [extracellular] | several | - | - | -
oligopeptide-transporting ATPase | H2O [cytosol] + ATP [cytosol] + Cys-Gly [extracellular] -> ADP [cytosol] + Phosphate [cytosol] + H+ [cytosol] + Cys-Gly [cytosol] | several | 3.6.3.23, 3.A.1.5.- | 525328_._4_._peg_._243 or 525328_._4_._peg_._245 or 525328_._4_._peg_._242 or 525328_._4_._peg_._246 | -
oligopeptide-transporting ATPase | H2O [cytosol] + ATP [cytosol] + Gly-Met [extracellular] -> ADP [cytosol] + Phosphate [cytosol] + H+ [cytosol] + Gly-Met [cytosol] | several | 3.6.3.23, 3.A.1.5.- | 525328_._4_._peg_._243 or 525328_._4_._peg_._245 or 525328_._4_._peg_._242 or 525328_._4_._peg_._246 | -
phosphate-transporting ATPase | H2O [cytosol] + ATP [cytosol] + Phosphate [extracellular] <-> ADP [cytosol] + 2 Phosphate [cytosol] + H+ [cytosol] | several | 3.6.3.27, 3.A.1.7.-, 7.3.2.1 | (525328_._4_._peg_._942 or 525328_._4_._peg_._943) and 525328_._4_._peg_._939 and 525328_._4_._peg_._940 and 525328_._4_._peg_._941 | -
nonpolar-amino-acid-transporting ATPase | H2O [cytosol] + ATP [cytosol] + L-Methionine [extracellular] -> ADP [cytosol] + Phosphate [cytosol] + L-Methionine [cytosol] + H+ [cytosol] | several | 3.6.3.22 | 525328_._4_._peg_._1038 and 525328_._4_._peg_._750 | -
zinc transport via ABC system | H2O [cytosol] + ATP [cytosol] + Zn2+ [extracellular] -> ADP [cytosol] + Phosphate [cytosol] + Zn2+ [cytosol] + H+ [cytosol] | several | 3.A.1.15.-, 7.2.2.s | 525328_._4_._peg_._680 or 525328_._4_._peg_._747 | -
oligopeptide-transporting ATPase | H2O [cytosol] + ATP [cytosol] + ala-L-asp-L [extracellular] -> ADP [cytosol] + Phosphate [cytosol] + H+ [cytosol] + ala-L-asp-L [cytosol] | several | 3.6.3.23, 3.A.1.5.- | 525328_._4_._peg_._243 or 525328_._4_._peg_._245 or 525328_._4_._peg_._242 or 525328_._4_._peg_._246 | -
Gly-Phe ABC transporters | H2O [cytosol] + ATP [cytosol] + Gly-Phe [extracellular] -> ADP [cytosol] + Phosphate [cytosol] + H+ [cytosol] + Gly-Phe [cytosol] | several | 3.A.1.5.- | 525328_._4_._peg_._243 or 525328_._4_._peg_._245 or 525328_._4_._peg_._242 or 525328_._4_._peg_._246 | -
D-serine transport via proton symport | H+ [extracellular] + D-Serine [extracellular] <-> H+ [cytosol] + D-Serine [cytosol] | several | 2.A.3.1.- | 525328_._4_._peg_._166 | -
4-aminobutyrate/glutamate antiport | L-Glutamate [extracellular] + GABA [cytosol] <-> L-Glutamate [cytosol] + GABA [extracellular] | several | - | 525328_._4_._peg_._464 | -
SERt2 | L-Serine [extracellular] + H+ [extracellular] <-> L-Serine [cytosol] + H+ [cytosol] | several | 2.A.42.-.- | 525328_._4_._peg_._166 | -
D-methionine transport via ABC system | H2O [cytosol] + ATP [cytosol] + D-Methionine [extracellular] -> ADP [cytosol] + Phosphate [cytosol] + H+ [cytosol] + D-Methionine [cytosol] | several | 7.4.2.j | 525328_._4_._peg_._1038 and 525328_._4_._peg_._750 | -
Butyro-betaine ABC transport | H2O [cytosol] + ATP [cytosol] + Butyro-betaine [extracellular] -> ADP [cytosol] + Phosphate [cytosol] + H+ [cytosol] + Butyro-betaine [cytosol] | several | - | 525328_._4_._peg_._1029 and 525328_._4_._peg_._1030 and 525328_._4_._peg_._1030 | -
Gly-Cys ABC transporters | H2O [cytosol] + ATP [cytosol] + Gly-Cys [extracellular] -> ADP [cytosol] + Phosphate [cytosol] + H+ [cytosol] + Gly-Cys [cytosol] | several | 3.A.1.5.- | 525328_._4_._peg_._243 or 525328_._4_._peg_._245 or 525328_._4_._peg_._242 or 525328_._4_._peg_._246 | -
Xanthine ion-coupled transport | H+ [extracellular] + XAN [extracellular] <-> H+ [cytosol] + XAN [cytosol] | several | 2.A.40.-.- | 525328_._4_._peg_._470 or 525328_._4_._peg_._623 | -
oligopeptide-transporting ATPase | H2O [cytosol] + ATP [cytosol] + Gly-Gln [extracellular] -> ADP [cytosol] + Phosphate [cytosol] + H+ [cytosol] + Gly-Gln [cytosol] | several | 3.6.3.23, 3.A.1.5.- | 525328_._4_._peg_._243 or 525328_._4_._peg_._245 or 525328_._4_._peg_._242 or 525328_._4_._peg_._246 | -
allantoin transport in via proton symport | H+ [extracellular] + Allantoin [extracellular] <-> H+ [cytosol] + Allantoin [cytosol] | several | - | 525328_._4_._peg_._197 | -
riboflavin transport in via proton symport | H+ [extracellular] + Riboflavin [extracellular] <-> H+ [cytosol] + Riboflavin [cytosol] | several | - | 525328_._4_._peg_._1124 | -
D-alanine transport via proton symport | H+ [extracellular] + D-Alanine [extracellular] <-> H+ [cytosol] + D-Alanine [cytosol] | several | 2.A.3.1.- | 525328_._4_._peg_._166 or 525328_._4_._peg_._166 | -
cytosine transport in via proton symport | H+ [extracellular] + Cytosine [extracellular] <-> H+ [cytosol] + Cytosine [cytosol] | several | - | 525328_._4_._peg_._197 | -
Mg2+-importing ATPase | H2O [cytosol] + ATP [cytosol] + Mg [extracellular] -> ADP [cytosol] + Phosphate [cytosol] + H+ [cytosol] + Mg [cytosol] | several | 3.6.3.2, 7.2.2.m | - | -
Thiamine transporter | H+ [extracellular] + Thiamin [extracellular] <-> H+ [cytosol] + Thiamin [cytosol] | several | - | 525328_._4_._peg_._197 | -
Glycine betaine transport via ABC system | H2O [cytosol] + ATP [cytosol] + BET [extracellular] -> ADP [cytosol] + Phosphate [cytosol] + H+ [cytosol] + BET [cytosol] | several | 3.A.1.12.- | (525328_._4_._peg_._1029 and 525328_._4_._peg_._1030 and 525328_._4_._peg_._1030) or 525328_._4_._peg_._1029 | -
Inorganic phosphate transporter | Phosphate [cytosol] + H+ [cytosol] -> Phosphate [extracellular] + H+ [extracellular] | several | 2.A.20.-.- | 525328_._4_._peg_._323 | -
Gly-Try ABC transporters | H2O [cytosol] + ATP [cytosol] + Gly-Tyr [extracellular] -> ADP [cytosol] + Phosphate [cytosol] + H+ [cytosol] + Gly-Tyr [cytosol] | several | 3.A.1.5.- | 525328_._4_._peg_._243 or 525328_._4_._peg_._245 or 525328_._4_._peg_._242 or 525328_._4_._peg_._246 | -
ATP phosphohydrolase (ferric-ion-transporting) | H2O [cytosol] + ATP [cytosol] + fe3 [extracellular] -> ADP [cytosol] + Phosphate [cytosol] + H+ [cytosol] + fe3 [cytosol] | several | 3.6.3.30, 7.2.2.e | - | -
Proton sodium antiport | H+ [cytosol] + Na+ [extracellular] <-> H+ [extracellular] + Na+ [cytosol] | several | - | 525328_._4_._peg_._409 | -
arsenobetaine transport in via ABC system | H2O [cytosol] + ATP [cytosol] + ARSENOBETAINE [extracellular] -> ADP [cytosol] + Phosphate [cytosol] + H+ [cytosol] + ARSENOBETAINE [cytosol] | several | - | 525328_._4_._peg_._1029 and 525328_._4_._peg_._1030 and 525328_._4_._peg_._1030 | -
L-methionine S-oxide transport via ABC system | H2O [cytosol] + ATP [cytosol] + L-Methionine S-oxide [extracellular] -> ADP [cytosol] + Phosphate [cytosol] + H+ [cytosol] + L-Methionine S-oxide [cytosol] | several | - | 525328_._4_._peg_._1038 and 525328_._4_._peg_._750 | -
oligopeptide-transporting ATPase | H2O [cytosol] + ATP [cytosol] + Ala-Leu [extracellular] -> ADP [cytosol] + Phosphate [cytosol] + H+ [cytosol] + Ala-Leu [cytosol] | several | 3.6.3.23, 3.A.1.5.- | 525328_._4_._peg_._243 or 525328_._4_._peg_._245 or 525328_._4_._peg_._242 or 525328_._4_._peg_._246 | -
oligopeptide-transporting ATPase | H2O [cytosol] + ATP [cytosol] + gly-asp-L [extracellular] -> ADP [cytosol] + Phosphate [cytosol] + H+ [cytosol] + gly-asp-L [cytosol] | several | 3.6.3.23 | 525328_._4_._peg_._243 or 525328_._4_._peg_._245 or 525328_._4_._peg_._242 or 525328_._4_._peg_._246 | -
Hypoxanthine ion-coupled transport | H+ [extracellular] + HYXN [extracellular] <-> H+ [cytosol] + HYXN [cytosol] | several | - | 525328_._4_._peg_._411 or 525328_._4_._peg_._422 | -
Crotono-betaine ABC transport | H2O [cytosol] + ATP [cytosol] + crotonobetaine [extracellular] -> ADP [cytosol] + Phosphate [cytosol] + H+ [cytosol] + crotonobetaine [cytosol] | several | - | 525328_._4_._peg_._1029 and 525328_._4_._peg_._1030 and 525328_._4_._peg_._1030 | -
Dipeptide transport via ABC system (gly-pro-L) | H2O [cytosol] + ATP [cytosol] + gly-pro-L [extracellular] -> ADP [cytosol] + Phosphate [cytosol] + H+ [cytosol] + gly-pro-L [cytosol] | several | 3.A.1.5.- | 525328_._4_._peg_._243 or 525328_._4_._peg_._245 or 525328_._4_._peg_._242 or 525328_._4_._peg_._246 | -
Gly-Leu ABC transporters | H2O [cytosol] + ATP [cytosol] + Gly-Leu [extracellular] -> ADP [cytosol] + Phosphate [cytosol] + H+ [cytosol] + Gly-Leu [cytosol] | several | 3.A.1.5.- | 525328_._4_._peg_._243 or 525328_._4_._peg_._245 or 525328_._4_._peg_._242 or 525328_._4_._peg_._246 | -
ABC-type manganese permease complex | H2O [cytosol] + ATP [cytosol] + Mn2+ [extracellular] -> ADP [cytosol] + Phosphate [cytosol] + Mn2+ [cytosol] + H+ [cytosol] | several | 3.6.3.35, 3.A.1.15.-, 7.2.2.c | 525328_._4_._peg_._547 | -
O2 transport via diffusion | O2 [extracellular] <-> O2 [cytosol] | several | - | - | -
Dipeptide transport via ABC system (gly-glu) | H2O [cytosol] + ATP [cytosol] + gly-glu-L [extracellular] -> ADP [cytosol] + Phosphate [cytosol] + H+ [cytosol] + gly-glu-L [cytosol] | several | - | 525328_._4_._peg_._243 or 525328_._4_._peg_._245 or 525328_._4_._peg_._242 or 525328_._4_._peg_._246 | -
oligopeptide-transporting ATPase | H2O [cytosol] + ATP [cytosol] + Ala-Gln [extracellular] -> ADP [cytosol] + Phosphate [cytosol] + H+ [cytosol] + Ala-Gln [cytosol] | several | 3.6.3.23, 3.A.1.5.- | 525328_._4_._peg_._243 or 525328_._4_._peg_._245 or 525328_._4_._peg_._242 or 525328_._4_._peg_._246 | -
Uracil permease | H+ [extracellular] + Uracil [extracellular] <-> H+ [cytosol] + Uracil [cytosol] | several | 2.A.40.-.- | 525328_._4_._peg_._197 or 525328_._4_._peg_._229 | -
Dipeptide transport via ABC system (met-ala) | H2O [cytosol] + ATP [cytosol] + met-L-ala-L [extracellular] -> ADP [cytosol] + Phosphate [cytosol] + H+ [cytosol] + met-L-ala-L [cytosol] | several | 3.A.1.5.- | 525328_._4_._peg_._243 or 525328_._4_._peg_._245 or 525328_._4_._peg_._242 or 525328_._4_._peg_._246 | -
Dipeptide transport via ABC system (gly-asn) | H2O [cytosol] + ATP [cytosol] + gly-asn-L [extracellular] -> ADP [cytosol] + Phosphate [cytosol] + H+ [cytosol] + gly-asn-L [cytosol] | several | 3.A.1.5.- | 525328_._4_._peg_._243 or 525328_._4_._peg_._245 or 525328_._4_._peg_._242 or 525328_._4_._peg_._246 | -
Potassium uptake | K+ [extracellular] <-> K+ [cytosol] | several | 1.A.1.-.- | 525328_._4_._peg_._14 | -
oligopeptide-transporting ATPase | H2O [cytosol] + ATP [cytosol] + Ala-His [extracellular] -> ADP [cytosol] + Phosphate [cytosol] + H+ [cytosol] + Ala-His [cytosol] | several | 3.6.3.23, 3.A.1.5.- | 525328_._4_._peg_._243 or 525328_._4_._peg_._245 or 525328_._4_._peg_._242 or 525328_._4_._peg_._246 | -
thiamine transport via ABC system | H2O [cytosol] + ATP [cytosol] + Thiamin [extracellular] -> ADP [cytosol] + Phosphate [cytosol] + H+ [cytosol] + Thiamin [cytosol] | several | 7.6.2.p | 525328_._4_._peg_._478 and 525328_._4_._peg_._479 | -
CO2 transporter via diffusion | CO2 [extracellular] <-> CO2 [cytosol] | several | - | - | -
4-Hydroxybenzoate transport via proton symport | H+ [extracellular] + 4-Hydroxybenzoate [extracellular] -> H+ [cytosol] + 4-Hydroxybenzoate [cytosol] | several | - | - | -
calcium transport in/out via proton antiporter | Ca2+ [extracellular] + H+ [cytosol] -> Ca2+ [cytosol] + H+ [extracellular] | several | 2.A.19.-.- | - | -
chlorideion transport out via diffusion | Cl- [extracellular] -> Cl- [cytosol] | several | - | - | -
M-diaminopimelic acid ABC transport | H2O [cytosol] + ATP [cytosol] + meso-2,6-Diaminopimelate [extracellular] -> ADP [cytosol] + Phosphate [cytosol] + H+ [cytosol] + meso-2,6-Diaminopimelate [cytosol] | several | 7.4.2.- | - | -
Transport of thymidine, extracellular | H+ [extracellular] + Thymidine [extracellular] -> H+ [cytosol] + Thymidine [cytosol] | several | - | - | -
cobalt transport in/out via permease (no H+) | Co2+ [extracellular] -> Co2+ [cytosol] | several | - | - | -
ADNt2r | H+ [extracellular] + Adenosine [extracellular] -> H+ [cytosol] + Adenosine [cytosol] | several | - | - | -
Octadecanoate transport via proton symport | H+ [extracellular] + ocdca [extracellular] -> H+ [cytosol] + ocdca [cytosol] | several | - | - | -
Guanosine ion-coupled transport | H+ [extracellular] + Guanosine [extracellular] -> H+ [cytosol] + Guanosine [cytosol] | several | - | - | -
spermidine transport via ABC system | H2O [cytosol] + ATP [cytosol] + Spermidine [extracellular] -> ADP [cytosol] + Phosphate [cytosol] + H+ [cytosol] + Spermidine [cytosol] | several | 3.6.3.31 | - | -
NADP transporter | NADP [extracellular] -> NADP [cytosol] | several | - | - | -
L-tryptophan transport in via proton symport | L-Tryptophan [extracellular] + H+ [extracellular] -> L-Tryptophan [cytosol] + H+ [cytosol] | several | 2.A.3.1.- | - | -
Dephospho-CoA transporter | 2 H+ [extracellular] + Dephospho-CoA [extracellular] -> 2 H+ [cytosol] + Dephospho-CoA [cytosol] | several | - | - | -
Menaquinone transport | Menaquinone 7 [extracellular] -> Menaquinone 7 [cytosol] | several | - | - | -
Transport of putrescine, extracellular | H+ [extracellular] + Putrescine [extracellular] -> H+ [cytosol] + Putrescine [cytosol] | several | - | - | -
L-lysine reversible transport via proton symport | L-Lysine [extracellular] + H+ [extracellular] -> L-Lysine [cytosol] + H+ [cytosol] | several | - | - | -
Formate Dehydrogenase (menaquinone-8: 2 protons) | CO2 [cytosol] + 2 H+ [extracellular] + Menaquinol 8 [cytosol] -> Formate [cytosol] + 3 H+ [cytosol] + Menaquinone 8 [cytosol] | several | 1.2.2.1 | - | -
CoA transporter | CoA [extracellular] -> CoA [cytosol] | several | - | - | -
folate transport via proton simport | H+ [extracellular] + Folate [extracellular] -> H+ [cytosol] + Folate [cytosol] | several | - | - | -
ARGt2 | L-Arginine [extracellular] + H+ [extracellular] -> L-Arginine [cytosol] + H+ [cytosol] | several | - | - | -
Branched chain amino acid:H+ symporter (Isoleucine) | H+ [extracellular] + L-Isoleucine [extracellular] -> H+ [cytosol] + L-Isoleucine [cytosol] | several | - | - | -
Heme transport via ABC system | H2O [cytosol] + ATP [cytosol] + Heme [extracellular] -> ADP [cytosol] + Phosphate [cytosol] + Heme [cytosol] + H+ [cytosol] | several | - | - | -
L-valine transport in via proton symport | H+ [extracellular] + L-Valine [extracellular] -> H+ [cytosol] + L-Valine [cytosol] | several | - | - | -
sulfate transport in via proton symport | Sulfate [extracellular] + H+ [extracellular] -> Sulfate [cytosol] + H+ [cytosol] | several | 2.A.53.-.- | - | -
Copper transport via ABC system | H2O [cytosol] + ATP [cytosol] + Cu2+ [extracellular] -> ADP [cytosol] + Phosphate [cytosol] + Cu2+ [cytosol] + H+ [cytosol] | several | - | 525328_._4_._peg_._650 | -
Copper-transporting ATPase | H2O [cytosol] + ATP [cytosol] + Cu2+ [cytosol] -> ADP [cytosol] + Phosphate [cytosol] + Cu2+ [extracellular] + H+ [cytosol] | several | 3.6.3.-, 3.6.3.4, 3.A.3.-.- | 525328_._4_._peg_._650 | -

Genes: 525328_._4_._peg_._1038, 525328_._4_._peg_._750, 525328_._4_._peg_._166, 525328_._4_._peg_._243, 525328_._4_._peg_._245, 525328_._4_._peg_._242, 525328_._4_._peg_._246, 525328_._4_._peg_._323, 525328_._4_._peg_._117, 525328_._4_._peg_._993, 525328_._4_._peg_._172, 525328_._4_._peg_._650, 525328_._4_._peg_._942, 525328_._4_._peg_._943, 525328_._4_._peg_._939, 525328_._4_._peg_._940, 525328_._4_._peg_._941, 525328_._4_._peg_._680, 525328_._4_._peg_._747, 525328_._4_._peg_._157, 525328_._4_._peg_._158, 525328_._4_._peg_._159, 525328_._4_._peg_._464, 525328_._4_._peg_._1029, 525328_._4_._peg_._1030, 525328_._4_._peg_._104, 525328_._4_._peg_._105, 525328_._4_._peg_._470, 525328_._4_._peg_._623, 525328_._4_._peg_._197, 525328_._4_._peg_._1124, 525328_._4_._peg_._1011, 525328_._4_._peg_._1015, 525328_._4_._peg_._854, 525328_._4_._peg_._108, 525328_._4_._peg_._852, 525328_._4_._peg_._853, 525328_._4_._peg_._409, 525328_._4_._peg_._411, 525328_._4_._peg_._422, 525328_._4_._peg_._547, 525328_._4_._peg_._229, 525328_._4_._peg_._14, 525328_._4_._peg_._478, 525328_._4_._peg_._479